1033740.3 (emmamglass/ProbioticsAndWomensHealth): Metabolism of xenobiotics by cytochrome P450
Organism: Kurthia senegalensis
20 reactions and 2 genes.
The model file names no subsystems; reactions are grouped by the subsystem or pathway that their identifiers have in BiGG, VMH, KEGG or MetaCyc, so a group may be only a fragment of its pathway.
Identifiers like sar:SAR0971 are KEGG genes, often of other species, which seem to stand in for this genome's matching genes.

1. glutathione-S-transferase (rxn16246_c), EC 2.5.1.18
   2,3-Epoxyaflatoxin B1 + GSH <=> Aflatoxin B1exo-8,9-epoxide-GSH  (cytosol)
   Genes: sar:SAR0971

2. 1,1-Dichloroethylene-Epoxide:Glutathione S-(Chloroepoxyethyl)Transferase [2-(S-Glutathionyl)Acetyl-Chloride-Forming] (rxn04895_c), EC 2.5.1.18
   2,2-Dichlorooxirane + GSH <=> 2-(S-Glutathionyl)acetyl chloride + H+ + Cl-  (cytosol)
   Genes: sar:SAR0971

3. Trichloroethene:Glutathione S-(1,2-Dichlorovinyl)Transferase (rxn04903_c), EC 2.5.1.18
   GSH + TCE <=> DCVG + H+ + Cl-  (cytosol)
   Genes: sar:SAR0971

4. 2-(S-Glutathionyl)Acetyl-Chloride:Glutathione 2-(S-Glutathionyl)Acetyltransferase (rxn07181_c), EC 2.5.1.18
   GSH + 2-(S-Glutathionyl)acetyl chloride <=> 2-(S-Glutathionyl)acetyl glutathione + H+ + Cl-  (cytosol)
   Genes: sar:SAR0971

5. Chloroacetyl-Chloride:Glutathione S-Chloroacetyltransferase (rxn04896_c), EC 2.5.1.18
   Chloroacetyl chloride + GSH <=> S-(2-Chloroacetyl)glutathione + H+ + Cl-  (cytosol)
   Genes: sar:SAR0971

6. 1-Nitro-5-Hydroxy-6-Glutathionyl-5,6-Dihydronaphthalene Glutathione-Lyase (Epoxide-Forming) (rxn04832_c), EC 2.5.1.18
   1-Nitronaphthalene-5,6-oxide + GSH <=> 1-Nitro-5-hydroxy-6-glutathionyl-5,6-dihydronaphthalene  (cytosol)
   Genes: sar:SAR0971

7. 1-Nitro-7-Hydroxy-8-Glutathionyl-7,8-Dihydronaphthalene Glutathione-Lyase (Epoxide-Forming) (rxn04830_c), EC 2.5.1.18
   1-Nitronaphthalene-7,8-oxide + GSH <=> 1-Nitro-7-hydroxy-8-glutathionyl-7,8-dihydronaphthalene  (cytosol)
   Genes: sar:SAR0971

8. 2,3-Dihydro-2-S-Glutathionyl-3-Hydroxy Bromobenzene Glutathione-Lyase (Epoxide-Forming) (rxn04873_c), EC 2.5.1.18
   Bromobenzene-2,3-oxide + GSH <=> 2,3-Dihydro-2-S-glutathionyl-3-hydroxy bromobenzene  (cytosol)
   Genes: sar:SAR0971

9. 7,8-dihydro-7-hydroxy-8-S-glutathionyl-benzo[a]pyrene hydrolase (rxn15652_c), EC 2.5.1.18
   Benzo[a]pyrene-cis-7,8-dihydrodiol + GSH <=> 7,8-Dihydro-7-hydroxy-8-S-glutathionyl-benzo[a]pyrene + H2O  (cytosol)
   Genes: sar:SAR0971

10. (1S)-Hydroxy-(2S)-Glutathionyl-1,2-Dihydronaphthalene Glutathione-Lyase (Epoxide-Forming) (rxn04811_c), EC 2.5.1.18
   (1S,2R)-Naphthalene epoxide + GSH <=> (1S)-Hydroxy-(2S)-glutathionyl-1,2-dihydronaphthalene  (cytosol)
   Genes: sar:SAR0971

11. S-(2,2-Dichloro-1-Hydroxy)Ethyl-Glutathione 2,2-Dichloroacetaldehyde-Lyase (Glutathione-Forming) (rxn04894_c), EC 2.5.1.18
   2,2-Dichloroacetaldehyde + GSH <=> S-(2,2-Dichloro-1-hydroxy)ethyl glutathione  (cytosol)
   Genes: sar:SAR0971

12. 4,5-Dihydro-4-Hydroxy-5-S-Glutathionyl-Benzo[A]Pyrene Glutathione-Lyase (Epoxide-Forming) (rxn04886_c), EC 2.5.1.18
   Benzo[a]pyrene-4,5-oxide + GSH <=> 4,5-Dihydro-4-hydroxy-5-S-glutathionyl-benzo[a]pyrene  (cytosol)
   Genes: sar:SAR0971

13. 2-Bromoacetaldehyde:Glutathione S-(Formylmethyl)Transferase (rxn31883_c), EC 2.5.1.18
   2-Bromoacetaldehyde + GSH <=> HBr + S-(Formylmethyl)glutathione + H+  (cytosol)
   Genes: sar:SAR0971

14. 1,2-Dibromoethane:Glutathione Ethylenetransferase (rxn32152_c), EC 2.5.1.18
   1,2-Dibromoethane + GSH <=> Glutathione episulfonium ion + H+ + 2 HBr  (cytosol)
   Genes: sar:SAR0971

15. (1R)-Glutathionyl-(2R)-Hydroxy-1,2-Dihydronaphthalene Glutathione-Lyase (Epoxide-Forming) (rxn04810_c), EC 2.5.1.18
   GSH + (1S,2R)-Naphthalene epoxide <=> (1R)-Glutathionyl-(2R)-hydroxy-1,2-dihydronaphthalene  (cytosol)
   Genes: sar:SAR0971

16. 3,4-Dihydro-3-Hydroxy-4-S-Glutathionyl Bromobenzene Glutathione-Lyase (Epoxide-Forming) (rxn04872_c), EC 2.5.1.18
   Bromobenzene-3,4-oxide + GSH <=> 3,4-Dihydro-3-hydroxy-4-S-glutathionyl bromobenzene  (cytosol)
   Genes: sar:SAR0971

17. 1-Nitro-5-Glutathionyl-6-Hydroxy-5,6-Dihydronaphthalene Glutathione-Lyase (Epoxide-Forming) (rxn04833_c), EC 2.5.1.18
   GSH + 1-Nitronaphthalene-5,6-oxide <=> 1-Nitro-5-glutathionyl-6-hydroxy-5,6-dihydronaphthalene  (cytosol)
   Genes: sar:SAR0971

18. (1R)-Hydroxy-(2R)-Glutathionyl-1,2-Dihydronaphthalene Glutathione-Lyase (Epoxide-Forming) (rxn04809_c), EC 2.5.1.18
   (1R,2S)-Naphthalene epoxide + GSH <=> (1R)-Hydroxy-(2R)-glutathionyl-1,2-dihydronaphthalene  (cytosol)
   Genes: sar:SAR0971

19. 1-Nitro-7-Glutathionyl-8-Hydroxy-7,8-Dihydronaphthalene Glutathione-Lyase (Epoxide-Forming) (rxn04831_c), EC 2.5.1.18
   GSH + 1-Nitronaphthalene-7,8-oxide <=> 1-Nitro-7-glutathionyl-8-hydroxy-7,8-dihydronaphthalene  (cytosol)
   Genes: sar:SAR0971

20. Trichloroethanol:NAD+ oxidoreductase (rxn32682_c), EC 1.1.1.1
   Chloral hydrate + NADH + H+ <=> Trichloroethanol + H2O + NAD  (cytosol)
   Genes: lros:LROSL1_0248

Genes: sar:SAR0971, lros:LROSL1_0248